One subsystem of iPSC_DA (opencobra/cobratoolbox), a genome-scale metabolic model of Homo sapiens: 46 reactions and 40 genes.

reaction | equation | compartment | EC | gene rule | PMID
Dopaquinone Isomerase 1 | L-Dopaquinone <=> H+ + 2-Carboxy-2,3-Dihydro-5,6-Dihydroxyindole | cytosol | - | - | -
L-Dopachrome Isomerase 1 | Oxygen + 2 2-Carboxy-2,3-Dihydro-5,6-Dihydroxyindole => 2 H2O + 2 L-Dopachromate | cytosol | - | TYR | -
Dopachrome Tautomerase | L-Dopachromate <=> 5,6-Dihydroxyindole-2-Carboxylate | cytosol | 5.3.3.12 | DCT | -
Tyrosinase | 5,6-Dihydroxyindole-2-Carboxylate => Melanin | cytosol | - | TYRP1 | -
RE3198 | H+ + NADH + L-Dopachromate <=> NAD+ + 2-Carboxy-2,3-Dihydro-5,6-Dihydroxyindole | cytosol | - | - | -
L-Dopachrome Decarboxylation | H+ + L-Dopachromate => CO2 + Dopaminochrome | cytosol | - | - | -
2, 3-Dihydro-1H-Indole-5, 6-Dione Tautomerization | 2,3-Dihydro-1H-Indole-5,6-Dione <=> Dopaminochrome | cytosol | - | - | -
Tyrosinase: 5, 6-Dihydroxyindole Oxygen Oxidoreductase | Oxygen + 2 Dopaminochrome => 2 H2O + 2 Indole-5,6-Quinone | cytosol | - | TYR | -
Hydrogen Peroxide Synthesis (NADPH Dependent) | Oxygen + H+ + NADPH => Hydrogen Peroxide + NADP+ | cytosol | 1.6.3.1 | (DUOX1) or (DUOX2) or (DUOX1) | -
Homogentisate:Oxygen 1, 2-Oxidoreductase (Decyclizing) | Oxygen + Homogentisate => H+ + 4-Maleylacetoacetate | cytosol | 1.13.11.5 | HGD | -
Maleylacetoacetate Isomerase | 4-Maleylacetoacetate => 4-Fumarylacetoacetate | cytosol | 5.2.1.2 | (GSTZ1) or (GSTZ1) or (GSTZ1) | -
Fumarylacetoacetase | H2O + 4-Fumarylacetoacetate => H+ + Acetoacetate + Fumarate | cytosol | 3.7.1.2 | FAH | -
Tyrosine 3-Monooxygenase | Oxygen + 5,6,7,8-Tetrahydrobiopterin + L-Tyrosine => L-Dopa + 4A-Hydroxytetrahydrobiopterin | cytosol | - | (TH) or (TH) or (TH) | -
3-Hydroxy-L-Tyrosine Carboxy-Lyase | H+ + L-Dopa => CO2 + Dopamine | cytosol | 4.1.1.28 | DDC | -
4- (2-Aminoethyl)-1, 2-Benzenediol:Oxygen Oxidoreductase (Deaminating) (Flavin-Containing) | H2O + Oxygen + Dopamine => Hydrogen Peroxide + Ammonium + 3,4-Dihydroxyphenylacetaldehyde | cytosol | 1.4.3.21, 1.4.3.4, 1.4.9.2 | (MAOB) or (AOC3) or (AOC1) or (AOC2) or (AOC2) or (MAOA) | -
3, 4-Dihydroxyphenylacetaldehyde:NAD+ Oxidoreductase | H2O + NAD+ + 3,4-Dihydroxyphenylacetaldehyde => 2 H+ + NADH + (3,4-Dihydroxyphenyl)Acetate | cytosol | - | (ALDH3A1) or (ALDH3B2) or (ALDH1A3) or (ALDH3B1) | -
3, 4-Dihydroxyphenylacetaldehyde:NADP+ Oxidoreductase | H2O + NADP+ + 3,4-Dihydroxyphenylacetaldehyde <=> 2 H+ + NADPH + (3,4-Dihydroxyphenyl)Acetate | cytosol | - | (ALDH3B2) or (ALDH3B1) or (ALDH3A1) | -
3, 4-Dihydroxyphenylethanol:NADP+ Reductase | H+ + NADPH + 3,4-Dihydroxyphenylacetaldehyde => NADP+ + 3,4-Dihydroxyphenylethanol | cytosol | - | AKR1A1 | -
Dopamine Beta-Monooxygenase | Oxygen + H+ + Dopamine + L-Ascorbate => H2O + Norepinephrine + Dehydroascorbide | cytosol | 1.14.17.1 | (MOXD1) or (DBH) | -
Noradrenaline N-Methyltransferase | S-Adenosyl-L-Methionine + Norepinephrine => H+ + S-Adenosyl-L-Homocysteine + Adrenaline | cytosol | 2.1.1.28 | PNMT | -
Dopamine Sulfotransferase | 3'-Phosphoadenylyl Sulfate + Dopamine => H+ + Adenosine 3,5-Bismonophosphate + Dopamine 3-O-Sulfate | cytosol | 2.8.2.1 | (SULT1A2) or (SULT1A1) or (SULT1A2) or (SULT1A3) or (SULT1A1) or (SULT1A3) or (SULT1A1) or (SULT1A1) or (SULT1A3) or (SULT1A1) | -
RE1918 | Dopamine + Acetaldehyde <=> H2O + (-)-Salsolinol | cytosol | - | - | -
RE1919 | Pyruvate + Dopamine <=> H2O + Salsolinol 1-Carboxylate | cytosol | - | - | -
Aromatic-L-Amino-Acid Decarboxylase | Salsolinol 1-Carboxylate <=> 2 H+ + CO2 + 1,2-Dehydrosalsolinol | cytosol | - | - | -
RE2130 | Dopamine + Formaldehyde <=> H2O + 6,7-Dihydroxy-1,2,3,4-Tetrahydroisoquinoline | cytosol | - | - | -
Peroxidase | Hydrogen Peroxide + Dopamine => 2 H2O + Dopamine O-Quinone | cytosol | - | (TPO) or (PRDX6) | -
Glutathione Transferase | Reduced Glutathione + Dopamine O-Quinone <=> 5-S-Glutathionyl-Dopamine | cytosol | - | - | -
Dopamine O-Quinone Cyclization | Dopamine O-Quinone => H+ + Leukoaminochrome | cytosol | - | - | -
Leukoaminochrome Autoxidation | Oxygen + Leukoaminochrome => Hydrogen Peroxide + 2,3-Dihydro-1H-Indole-5,6-Dione | cytosol | - | - | -
Dt-Diaphorase: NADP Quinone Oxireductase | H+ + NADPH + 2,3-Dihydro-1H-Indole-5,6-Dione => NADP+ + Leukoaminochrome | cytosol | - | NQO1 | -
Dt-Diaphorase: NAD Quinone Oxireductase | H+ + NADH + 2,3-Dihydro-1H-Indole-5,6-Dione => NAD+ + Leukoaminochrome | cytosol | - | NQO1 | -
2, 3-Dihydro-1H-Indole-5, 6-Dione Glutathione Conjugation | Reduced Glutathione + 2,3-Dihydro-1H-Indole-5,6-Dione <=> 4-S-Glutathionyl-5,6-Dihydroxyindoline | cytosol | - | GSTM2 | -
Dopamine-O-Quinone Cysteine Addition | L-Cysteine + Dopamine O-Quinone => 5-S-Cysteinyldopamine | cytosol | - | - | -
Dopamine 4-O-Sulfotransferase | 3'-Phosphoadenylyl Sulfate + Dopamine => H+ + Adenosine 3,5-Bismonophosphate + Dopamine 4-O-Sulphate | cytosol | - | (SULT1A1) or (SULT1A3) or (SULT1A1) or (SULT1A3) or (SULT1A1) or (SULT1A1) or (SULT1A3) or (SULT1A1) | -
Dopamine 4-O-Glucuronidation | Dopamine + Uridine-5?-Diphosphate-Glucuronate => H+ + Uridine Diphosphate + Dopamine-4-O-Glucuronide | cytosol | - | (CSGALNACT1) or (CHPF) and (CHSY1) or (CSGALNACT2) or (CHSY3) | -
Dopamine 3-O-Glucuronidation | Dopamine + Uridine-5?-Diphosphate-Glucuronate => H+ + Uridine Diphosphate + Dopamine-3-O-Glucuronide | cytosol | - | (CSGALNACT1) or (CHPF) and (CHSY1) or (CSGALNACT2) or (CHSY3) | -
Tyrosinase: Dopamine Oxidation | Oxygen + 2 Dopamine => 2 H2O + 2 Dopamine O-Quinone | cytosol | - | TYR | -
L-Tyrosine Carboxy-Lyase | H+ + L-Tyrosine => CO2 + Tyramine | cytosol | 4.1.1.25, 4.1.1.28 | DDC | -
Formation of Dopamine | Oxygen + H+ + NADPH + Tyramine => H2O + NADP+ + Dopamine | cytosol | - | - | -
Tyrosine Transaminase, Mitochondrial | 2-Oxoglutarate + L-Tyrosine <=> 3-(4-Hydroxyphenyl)Pyruvate + L-Glutamate | mitochondrion | - | (TAT) or (GOT2) | -
RE1915C | L-Cysteine + L-Dopaquinone <=> 5-S-Cysteinyldopa | cytosol | - | - | -
Formaldehyde Dehydrogenase | NAD+ + Reduced Glutathione + Formaldehyde <=> H+ + NADH + S-Formylglutathionate | cytosol | 1.1.1.284, 1.2.1.1 | ADH5 | -
S-Formylglutathione Hydralase | H2O + S-Formylglutathionate => H+ + Formate + Reduced Glutathione | cytosol | - | ESD | -
Glutathione Transferase | Reduced Glutathione + L-Dopaquinone <=> 5-S-Glutathionyl-L-Dopa | cytosol | - | - | -
Steryl-Sulfatase | H2O + 3,3-Diiodo-L-Thyronine 4-O-Sulfate <=> H+ + Sulfate + 3,3-Diiodo-L-Thyronine | cytosol | - | - | -
RE0912 | 3'-Phosphoadenylyl Sulfate + 3,3-Diiodo-L-Thyronine => H+ + Adenosine 3,5-Bismonophosphate + 3,3-Diiodo-L-Thyronine 4-O-Sulfate | cytosol | - | (SULT4A1) or (SULT1A3) | -

Genes: ALDH3A1, ALDH3B2, ALDH1A3, ALDH3B1, DDC, MAOB, AOC3, AOC1, AOC2, MAOA, DCT, MOXD1, DBH, TYR, SULT1A2, SULT1A1, SULT1A3, ADH5, FAH, DUOX1, DUOX2, HGD, GSTZ1, PNMT, ESD, TH, TYRP1, TAT, GOT2, SULT4A1, TPO, PRDX6, CSGALNACT1, CHPF, CHSY1, CSGALNACT2, CHSY3, AKR1A1, NQO1, GSTM2

Subsystem: Tyrosine metabolism